AGORA 1.03 Pseudomonas nitroreducens HBP1: Vitamin B2 metabolism
Organism: Pseudomonas nitroreducens HBP1
14 reactions and 17 genes.

reaction | equation | compartment | EC | gene rule | PMID
DB4PS: 3,4-Dihydroxy-2-butanone-4-phosphate synthase | D-ribulose 5-phosphate(2-) => 3,4-dihydroxy-2-butanone 4-phosphate + Formate + H+ | cytosol | 4.1.99.12 | (g.214879.CDS.2688 or g.214879.CDS.2945) and g.214879.CDS.2945 | -
RBFSa: riboflavin synthase | 4-(1-D-Ribitylamino)-5-aminouracil + 3,4-dihydroxy-2-butanone 4-phosphate => 6,7-Dimethyl-8-(1-D-ribityl)lumazine + 2 H2O + phosphate | cytosol | 2.5.1.78, 2.5.1.9 | g.214879.CDS.2782 | -
RBFSb: riboflavin synthase | 2 6,7-Dimethyl-8-(1-D-ribityl)lumazine => 4-(1-D-Ribitylamino)-5-aminouracil + Riboflavin | cytosol | 2.5.1.9 | g.214879.CDS.2101 | -
FLVRx: flavin reductase (NAD) | H+ + NADH + Riboflavin => NAD+ + Reduced riboflavin | cytosol | 1.5.1.36, 1.5.1.41 | g.214879.CDS.4682 or g.214879.CDS.4088 | -
RBFK: Riboflavin Kinase | ATP + Riboflavin => ADP + FMN + H+ | cytosol | 2.7.1.26 | g.214879.CDS.1131 and g.214879.CDS.1131 | -
FMNAT: FMN Adenylyltransferase | ATP + FMN + H+ => FAD + Diphosphate | cytosol | 2.7.7.2 | g.214879.CDS.1131 and g.214879.CDS.1131 | -
FMNRx: FMN reductase | FMN + H+ + NADH => Reduced FMN + NAD+ | cytosol | 1.5.1.-, 1.5.1.36, 1.5.1.39 | g.214879.CDS.3025 or g.214879.CDS.52 | -
FERO: Ferroxidase | 4 Fe2+ + 4 H+ + O2 => 4 Fe3+ + 2 H2O | cytosol | 1.16.3.1 | g.214879.CDS.1773 or g.214879.CDS.1690 | -
GTPCII: GTP cyclohydrolase II | GTP + 3 H2O => 2,5-Diamino-6-hydroxy-4-(5-phosphoribosylamino)-pyrimidine + Formate + 2 H+ + Diphosphate | cytosol | - | g.214879.CDS.2945 or g.214879.CDS.2688 | -
DHPPDA: diaminohydroxyphosphoribosylaminopyrimidine deaminase | 2,5-Diamino-6-hydroxy-4-(5-phosphoribosylamino)-pyrimidine + H2O + H+ => 5-Amino-6-(5-phosphoribosylamino)uracil + Ammonium | cytosol | - | (g.214879.CDS.2272 and g.214879.CDS.2272) or (g.214879.CDS.2846 or g.214879.CDS.5777) | -
APRAUR: 5-amino-6-(5-phosphoribosylamino)uracil reductase | 5-Amino-6-(5-phosphoribosylamino)uracil + H+ + NADPH => 5-Amino-6-(5-phosphoribitylamino)uracil + NADP+ | cytosol | 1.1.1.193 | g.214879.CDS.2272 or g.214879.CDS.2272 | -
PMDPHT: pyrimidine phosphatase | 5-Amino-6-(5-phosphoribitylamino)uracil + H2O => 4-(1-D-Ribitylamino)-5-aminouracil + phosphate | cytosol | 3.1.3.-, 3.1.3.104 | unknown gene | -
GTPDPK: GTP diphosphokinase | ATP + GTP => AMP + Guanosine 3-diphosphate 5-triphosphate + H+ | cytosol | 2.7.6.5 | g.214879.CDS.5656 or g.214879.CDS.547 | -
NTD5_a: 5-Nucleotidase (dTMP) | H2O + NMN => phosphate + N-Ribosylnicotinamide | cytosol | 3.1.3.35, 3.1.3.5, 3.1.3.89 | g.214879.CDS.4183 | -